Lysine degradation in Yersinia kristensenii
Subsystem of 28152.31 (emmamglass/ProbioticsAndWomensHealth), a genome-scale metabolic model of Yersinia kristensenii. It holds 3 reactions and 3 genes.
The model file names no subsystems; reactions are grouped by the subsystem or pathway that their identifiers have in BiGG, VMH, KEGG or MetaCyc, so a group may be only a fragment of its pathway.
Gene identifiers with a prefix, such as yfr:AW19_3288, appear to be sequence matches in KEGG and can belong to other species.

reaction | equation | compartment | EC | gene rule | PMID
rxn23000_c: Crotonyl-Coa Reductase (Nad+) | NAD + Butyryl-CoA <-> NADH + H+ + Crotonyl-CoA | cytosol | 1.3.1.44, 1.3.8.1 | yfr:AW19_3288 | -
rxn00321_c: L-Lysine 2,3-aminomutase | L-Lysine <-> L-beta-Lysine | cytosol | 5.4.3.2 | tgr:Tgr7_1231 | -
rxn01729_c: glutarate-semialdehyde:NAD+ oxidoreductase | 5-Oxopentanoate + H2O + NAD <-> Glutarate + NADH + 2 H+ | cytosol | 1.2.1.20 | yfr:AW19_2806 | -